One subsystem of Path2Models BMID000000141086, a genome-scale metabolic model of Thermoanaerobacter pseudethanolicus (strain ATCC 33223 / 39E): 4 reactions and 7 genes.
The model assigns no subsystems; reactions are grouped by the KEGG pathway of their KEGG reaction, so a group may be only a fragment of its pathway. Arrows are two-way because the pipeline did not curate directions.

- H2O + citraconate(2-) <=> D-erythro-3-methylmalate(2-) in the intracellular. R03898 (EC 4.2.1.35), encoded by Teth39_0016 or Teth39_0017. KEGG R03898.
- NADH(2-) + CO(2) + 2-oxobutanoate <=> D-erythro-3-methylmalate(2-) + NAD(+) in the intracellular. (2R,3S)-3-methylmalate:NAD+ oxidoreductase (EC 1.1.1.85, 1.1.1.n5), encoded by Teth39_0018. KEGG R00994.
- H2O + citraconate(2-) <=> D-citramalate(2-) in the intracellular. (R)-2-Methylmalate hydro-lyase (EC 4.2.1.35), encoded by Teth39_0016 or Teth39_0017. KEGG R03896.
- H(+) + 2 pyruvate <=> CO(2) + 2-acetyllactate in the intracellular. pyruvate:pyruvate acetaldehydetransferase (decarboxylating) (EC 2.2.1.6, 4.1.3.18), encoded by Teth39_0013 or Teth39_0020 or MetaCyc_GH4W_13_MONOMER or MetaCyc_GH4W_20_MONOMER. KEGG R00006, R00226.

Subsystem: C5-Branched dibasic acid metabolism